Alternate Carbon Metabolism in an organism or community that the file does not name
Subsystem of GCF_020709235.1 (pascalaldo/bigg_models_data), a genome-scale metabolic model of an organism or community that the file does not name. It holds 81 reactions and 112 genes.
The model file names no subsystems; reactions are grouped by the subsystem or pathway that their identifiers have in BiGG, VMH, KEGG or MetaCyc, so a group may be only a fragment of its pathway.

1. 1,3-propanediol dehydrogenase (13PPDH2)
   3-Hydroxypropanal + H+ + NADPH <=> 1,3-Propanediol + NADP+  (cytosol)
   Genes: CLOINNGCF_020709235_17050

2. Arbutin 6-phosphate glucohydrolase (AB6PGH), EC 3.2.1.86
   Arbutin 6-phosphate + H2O => D-Glucose 6-phosphate + Hydroquinone  (cytosol)
   Genes: CLOINNGCF_020709235_03330 or CLOINNGCF_020709235_04645 or CLOINNGCF_020709235_07055 or CLOINNGCF_020709235_08205 or CLOINNGCF_020709235_09340 or (CLOINNGCF_020709235_07055 and CLOINNGCF_020709235_08205)
   MetaNetX MNXR95165

3. Phosphoglucomutase (PGMT), EC 5.4.2.2, 5.4.2.5, 5.4.2.8
   D-Glucose 1-phosphate <=> D-Glucose 6-phosphate  (cytosol)
   Genes: CLOINNGCF_020709235_01990 or CLOINNGCF_020709235_07020 or CLOINNGCF_020709235_18290 or CLOINNGCF_020709235_18905
   KEGG R08639; MetaNetX MNXR102548

4. Acetyl-CoA:acetoacetyl-CoA transferase (ACACCT), EC 2.8.3.8, 2.8.3.9
   Acetoacetate + Acetyl-CoA => Acetoacetyl-CoA + Acetate  (cytosol)
   Genes: CLOINNGCF_020709235_18770
   Rhea 27806, 27807; KEGG R01359; MetaNetX MNXR95193

5. Adenosine hydrolase (ADNUC), EC 3.2.2.1, 3.2.2.7, 3.2.2.8
   Adenosine + H2O => Adenine + D-Ribose  (cytosol)
   Genes: CLOINNGCF_020709235_02580
   Rhea 18669, 18670; KEGG R01245; MetaNetX MNXR95459

6. Ribokinase (RBK), EC 2.7.1.15
   ATP + D-Ribose => ADP + H+ + Alpha-D-Ribose 5-phosphate  (cytosol)
   Genes: CLOINNGCF_020709235_02575 or CLOINNGCF_020709235_17230 or CLOINNGCF_020709235_18480
   MetaNetX MNXR103431

7. Phosphopentomutase (PPM), EC 5.4.2.2, 5.4.2.7
   Alpha-D-Ribose 1-phosphate <=> Alpha-D-Ribose 5-phosphate  (cytosol)
   Genes: CLOINNGCF_020709235_10590
   MetaNetX MNXR103115

8. Ribose 5-phosphate phosphatase (R5PP)
   H2O + Alpha-D-Ribose 5-phosphate => Phosphate + D-Ribose  (cytosol)
   Genes: CLOINNGCF_020709235_14325 or CLOINNGCF_020709235_16025 or CLOINNGCF_020709235_18185 or CLOINNGCF_020709235_18290 or CLOINNGCF_020709235_19940
   MetaNetX MNXR103410

9. Alcohol dehydrogenase (butanol) (ALCD4), EC 1.1.1.-
   Butanol + NAD+ <=> Butanal + H+ + NADH  (cytosol)
   Rhea 33199, 33200; KEGG R03544; MetaNetX MNXR95728

10. Allantoate amidohydrolase (ALLTAMH), EC 3.5.3.9
   Allantoate + 2 H2O + 2 H+ => CO2 + 2 Ammonium + (-)-Ureidoglycolate  (cytosol)
   Genes: CLOINNGCF_020709235_09525
   Rhea 32279, 32280; MetaNetX MNXR95768

11. N-acetylmannosamine 6-phosphate epimerase (AMANAPEr), EC 5.1.3.9
   N-Acetyl-D-mannosamine 6-phosphate <=> N-Acetyl-D-glucosamine 6-phosphate  (cytosol)
   Genes: CLOINNGCF_020709235_13770 or CLOINNGCF_020709235_15800
   Rhea 25257, 25258; KEGG R02087; MetaNetX MNXR95804

12. N-acetylglucosamine-6-phosphate deacetylase (AGDC), EC 3.5.1.25
   N-Acetyl-D-glucosamine 6-phosphate + H2O => Acetate + D-Glucosamine 6-phosphate  (cytosol)
   Genes: CLOINNGCF_020709235_01700 or CLOINNGCF_020709235_04010 or CLOINNGCF_020709235_19975
   Rhea 22936, 22937; KEGG R02059; MetaNetX MNXR95528

13. Glucosamine-6-phosphate deaminase (G6PDA), EC 3.5.99.6
   D-Glucosamine 6-phosphate + H2O => D-Fructose 6-phosphate + Ammonium  (cytosol)
   Genes: CLOINNGCF_020709235_02530 or CLOINNGCF_020709235_03600 or CLOINNGCF_020709235_19955
   KEGG R00765; MetaNetX MNXR99905

14. D-fructose 6-phosphate phosphatase (F6PP)
   D-Fructose 6-phosphate + H2O => D-Fructose + Phosphate  (cytosol)
   Genes: CLOINNGCF_020709235_13900 or CLOINNGCF_020709235_14325 or CLOINNGCF_020709235_16025 or CLOINNGCF_020709235_18185 or CLOINNGCF_020709235_18290 or CLOINNGCF_020709235_19940
   MetaNetX MNXR99077

15. Hexokinase (D-fructose:ATP) (HEX7), EC 2.7.1.1, 2.7.1.4
   ATP + D-Fructose => ADP + D-Fructose 6-phosphate + H+  (cytosol)
   Genes: CLOINNGCF_020709235_12760
   KEGG R00867; MetaNetX MNXR100614

16. Mannitol-1-phosphate 5-dehydrogenase (M1PD), EC 1.1.1.17
   D-Mannitol 1-phosphate + NAD+ <=> D-Fructose 6-phosphate + H+ + NADH  (cytosol)
   Genes: CLOINNGCF_020709235_09870 or CLOINNGCF_020709235_09995 or CLOINNGCF_020709235_10000 or CLOINNGCF_020709235_19115
   Rhea 19661, 19662; KEGG R02703; MetaNetX MNXR101311

17. Mannose-6-phosphate isomerase (MAN6PI), EC 5.3.1.8
   D-Mannose 6-phosphate <=> D-Fructose 6-phosphate  (cytosol)
   Genes: CLOINNGCF_020709235_11555 or CLOINNGCF_020709235_12375 or CLOINNGCF_020709235_12530
   KEGG R01819; MetaNetX MNXR101382

18. Sorbitol-6-phosphate dehydrogenase (SBTPD), EC 1.1.1.140
   NAD+ + D-Sorbitol 6-phosphate <=> D-Fructose 6-phosphate + H+ + NADH  (cytosol)
   Genes: CLOINNGCF_020709235_07175
   Rhea 19837, 19838; KEGG R05607; MetaNetX MNXR104285

19. L-ascorbate 6-phosphate lactonase (ASCBPL), EC 3.1.1.-
   L-ascorbate-6-phosphate + H2O => 3-keto-L-gulonate-6-phosphate + H+  (cytosol)
   Genes: CLOINNGCF_020709235_11165
   Rhea 28803, 28804; KEGG R07677; MetaNetX MNXR138067

20. 3-keto-L-gulonate 6-phosphate decarboxylase (KG6PDC), EC 4.1.1.85
   3-keto-L-gulonate-6-phosphate + H+ => CO2 + L-Xylulose 5-phosphate  (cytosol)
   Rhea 14353, 14354; KEGG R07125; MetaNetX MNXR100935

21. L-xylulose 5-phosphate 3-epimerase (X5PL3E), EC 5.-.-.-, 5.1.3.22
   L-Xylulose 5-phosphate => L-Ribulose 5-phosphate  (cytosol)
   Genes: CLOINNGCF_020709235_11135
   Rhea 18497, 18498; KEGG R03244; MetaNetX MNXR105224

22. L-ribulose-phosphate 4-epimerase (RBP4E), EC 5.1.3.4
   L-Ribulose 5-phosphate <=> D-Xylulose 5-phosphate  (cytosol)
   Genes: CLOINNGCF_020709235_06520 or CLOINNGCF_020709235_07090 or CLOINNGCF_020709235_11140
   Rhea 22368, 22369; KEGG R05850; MetaNetX MNXR103434

23. 6-phospho-beta-glucosidase (BGLA1)
   6-Phospho-beta-D-glucosyl-(1,4)-D-glucose + H2O => D-Glucose 6-phosphate + D-Glucose  (cytosol)
   Genes: CLOINNGCF_020709235_03330 or CLOINNGCF_020709235_04645 or CLOINNGCF_020709235_07055 or CLOINNGCF_020709235_08205
   MetaNetX MNXR96242

24. 3,5-cyclic-nucleotide phosphodiesterase (CDGUNPD)
   Cyclic diguanosine monophosphate + H2O => 5-Phosphoguanylyl(3->5)guanosine + H+  (cytosol)
   Genes: CLOINNGCF_020709235_06475 or CLOINNGCF_020709235_07650 or CLOINNGCF_020709235_07880 or CLOINNGCF_020709235_10385 or CLOINNGCF_020709235_10390 or CLOINNGCF_020709235_11905 or CLOINNGCF_020709235_15070 or CLOINNGCF_020709235_16400 or CLOINNGCF_020709235_18860
   MetaNetX MNXR96524

25. Cytidine hydrolase (CYTDH), EC 3.2.2.3, 3.2.2.8
   Cytidine + H2O => Cytosine + D-Ribose  (cytosol)
   Genes: CLOINNGCF_020709235_02580
   Rhea 27958, 27959; KEGG R02137; MetaNetX MNXR97040

26. Diacetylchitobiose-6-phosphate hydrolase (DC6PH)
   Diacetylchitobiose-6-phosphate + H2O => N-Acetyl-D-glucosamine 6-phosphate + N-Acetyl-D-glucosamine  (cytosol)
   Genes: CLOINNGCF_020709235_15135
   MetaNetX MNXR96671

27. Deoxyribokinase (DRBK), EC 2.7.1.15
   ATP + Deoxyribose => 2-Deoxy-D-ribose 5-phosphate + ADP + H+  (cytosol)
   Genes: CLOINNGCF_020709235_17230
   KEGG R02750; MetaNetX MNXR97781

28. Deoxyribose-phosphate aldolase (DRPA), EC 4.1.2.4
   2-Deoxy-D-ribose 5-phosphate => Acetaldehyde + Glyceraldehyde 3-phosphate  (cytosol)
   Genes: CLOINNGCF_020709235_12260 or CLOINNGCF_020709235_12420
   Rhea 12821, 12822; KEGG R01066; MetaNetX MNXR97787

29. Aldehyde dehydrogenase (acetaldehyde, NAD) (ALDD2x), EC 1.2.1.3, 1.2.1.5
   Acetaldehyde + H2O + NAD+ => Acetate + 2 H+ + NADH  (cytosol)
   Genes: CLOINNGCF_020709235_05490
   Rhea 25294, 25295; KEGG R00710; MetaNetX MNXR95749

30. Aldehyde dehydrogenase (acetaldehyde, NADP) (ALDD2y), EC 1.2.1.-, 1.2.1.4, 1.2.1.5
   Acetaldehyde + H2O + NADP+ => Acetate + 2 H+ + NADPH  (cytosol)
   Genes: CLOINNGCF_020709235_17050
   Rhea 25298, 25299; KEGG R00711; MetaNetX MNXR95750

31. Glyceraldehyde-3-phosphate phosphatase (GAPP)
   Glyceraldehyde 3-phosphate + H2O => D-Glyceraldehyde + Phosphate  (cytosol)
   Genes: CLOINNGCF_020709235_18290

32. Alcohol dehydrogenase (glycerol) (ALCD19), EC 1.1.1.21, 1.1.1.72
   D-Glyceraldehyde + H+ + NADH <=> Glycerol + NAD+  (cytosol)
   Genes: CLOINNGCF_020709235_17965
   Rhea 30027, 30028; KEGG R01036; MetaNetX MNXR95709

33. Glycerol dehydrogenase (GLYCDx), EC 1.1.1.6
   Glycerol + NAD+ => Dihydroxyacetone + H+ + NADH  (cytosol)
   Genes: CLOINNGCF_020709235_12065
   Rhea 13769, 13770; KEGG R01034; MetaNetX MNXR100326

34. Dihydroxyacetone phosphotransferase (DHAPT), EC 2.7.1.121
   Dihydroxyacetone + Phosphoenolpyruvate => Dihydroxyacetone phosphate + Pyruvate  (cytosol)
   Genes: CLOINNGCF_020709235_03900 or (CLOINNGCF_020709235_03905 and CLOINNGCF_020709235_17950) or (CLOINNGCF_020709235_02750 and CLOINNGCF_020709235_13470 and CLOINNGCF_020709235_17955)
   Rhea 18381, 18382; KEGG R01012; MetaNetX MNXR97364

35. Alkaline phosphatase (ALKP), EC 3.1.3.1, 3.1.3.2
   Dihydroxyacetone phosphate + H2O => Dihydroxyacetone + Phosphate  (cytosol)
   Genes: CLOINNGCF_020709235_18290
   Rhea 51728, 51729; KEGG R01010; MetaNetX MNXR95764

36. L-fuculose 1-phosphate aldolase (FCLPA), EC 4.1.2.17
   L-Fuculose 1-phosphate <=> Dihydroxyacetone phosphate + L-Lactaldehyde  (cytosol)
   Genes: CLOINNGCF_020709235_01860 or CLOINNGCF_020709235_13095 or CLOINNGCF_020709235_17940
   Rhea 12933, 12934; KEGG R02262; MetaNetX MNXR99470

37. Glycerol-3-phosphate dehydrogenase (NADP) (G3PD2), EC 1.1.1.94
   Glycerol 3-phosphate + NADP+ <=> Dihydroxyacetone phosphate + H+ + NADPH  (cytosol)
   Genes: CLOINNGCF_020709235_00205 or CLOINNGCF_020709235_02735
   Rhea 11096, 11097; KEGG R00844; MetaNetX MNXR99877

38. Tagatose-bisphosphate aldolase (TGBPA), EC 4.1.2.40
   D-Tagatose 1,6-biphosphate <=> Dihydroxyacetone phosphate + Glyceraldehyde 3-phosphate  (cytosol)
   Genes: CLOINNGCF_020709235_01870 or CLOINNGCF_020709235_07150 or (CLOINNGCF_020709235_07150 and CLOINNGCF_020709235_10780)
   Rhea 22948, 22949; KEGG R01069; MetaNetX MNXR104798

39. Lactaldehyde dehydrogenase (LCADi), EC 1.2.1.22
   H2O + L-Lactaldehyde + NAD+ => 2 H+ + L-Lactate + NADH  (cytosol)
   Genes: CLOINNGCF_020709235_05490
   Rhea 14277, 14278; KEGG R01446; MetaNetX MNXR101018

40. Glycerol kinase (GLYK), EC 2.7.1.30
   ATP + Glycerol => ADP + Glycerol 3-phosphate + H+  (cytosol)
   Genes: CLOINNGCF_020709235_04490
   Rhea 21644, 21645; KEGG R00847; MetaNetX MNXR100348

41. Glycerol-3-phosphatase (G3PT), EC 3.1.3.2, 3.1.3.21
   Glycerol 3-phosphate + H2O => Glycerol + Phosphate  (cytosol)
   Genes: CLOINNGCF_020709235_14325 or CLOINNGCF_020709235_18185
   KEGG R00841; MetaNetX MNXR99894

42. Phosphopentomutase 2 (deoxyribose) (PPM2), EC 5.4.2.7
   2-Deoxy-D-ribose 1-phosphate <=> 2-Deoxy-D-ribose 5-phosphate  (cytosol)
   Genes: CLOINNGCF_020709235_10590
   Rhea 25205, 25206; KEGG R02749; MetaNetX MNXR103116

43. D-fructose 1-phosphate phosphatase (F1PP)
   D-Fructose 1-phosphate + H2O => D-Fructose + Phosphate  (cytosol)
   Genes: CLOINNGCF_020709235_14325 or CLOINNGCF_020709235_16025 or CLOINNGCF_020709235_18290 or CLOINNGCF_020709235_19940

44. Beta-fructofuranosidase (FFSD), EC 3.2.1.26
   H2O + Sucrose 6-phosphate => D-Fructose + D-Glucose 6-phosphate  (cytosol)
   Genes: CLOINNGCF_020709235_12765
   KEGG R03921; MetaNetX MNXR99590

45. Fructose-1-phosphate kinase (FRUK), EC 2.7.1.56
   ATP + D-Fructose 1-phosphate => ADP + D-Fructose 1,6-bisphosphate + H+  (cytosol)
   Genes: CLOINNGCF_020709235_12540 or CLOINNGCF_020709235_12695
   Rhea 14213, 14214; MetaNetX MNXR99652

46. Aldose-1-epimerase (GALM2pp), EC 5.1.3.3
   Beta D-Galactose => D-Galactose  (periplasm)
   Genes: CLOINNGCF_020709235_12630
   Rhea 28675, 28676; MetaNetX MNXR99987

47. A-galactosidase (melibiose) (GALS3), EC 3.2.1.22
   H2O + Melibiose => D-Galactose + D-Glucose  (cytosol)
   Genes: CLOINNGCF_020709235_01685
   MetaNetX MNXR138470

48. Galactokinase (GALKr), EC 2.7.1.6
   ATP + D-Galactose <=> ADP + Alpha-D-Galactose 1-phosphate + H+  (cytosol)
   Genes: CLOINNGCF_020709235_12625
   Rhea 13553, 13554; KEGG R01092; MetaNetX MNXR99985

49. Galactitol-1-phosphate dehydrogenase (GLTPD), EC 1.1.1.251
   Galactitol 1-phosphate + NAD+ <=> H+ + NADH + D-Tagatose 6-phosphate  (cytosol)
   Genes: CLOINNGCF_020709235_06875 or CLOINNGCF_020709235_07120 or CLOINNGCF_020709235_18965
   KEGG R05571; MetaNetX MNXR100275

50. Phosphofructokinase (PFK_2), EC 2.7.1.11, 2.7.1.144, 2.7.1.56
   ATP + D-Tagatose 6-phosphate => ADP + H+ + D-Tagatose 1,6-biphosphate  (cytosol)
   Genes: CLOINNGCF_020709235_07265 or CLOINNGCF_020709235_12695
   Rhea 12420, 12421; KEGG R03236; MetaNetX MNXR102509

51. Phosphogluconate phosphatase (GNP)
   6-Phospho-D-gluconate + H2O => D-Gluconate + Phosphate  (cytosol)
   Genes: CLOINNGCF_020709235_18290

52. 5-keto-D-gluconate 5-reductase (5DKGR)
   D-Gluconate + NAD+ <=> 5-Dehydro-D-gluconate + H+ + NADH  (cytosol)
   Genes: CLOINNGCF_020709235_13925

53. Hydroxypyruvate reductase (NADH) (HPYRRx), EC 1.1.1.26, 1.1.1.29, 1.1.1.81
   H+ + Hydroxypyruvate + NADH => (R)-Glycerate + NAD+  (cytosol)
   Genes: CLOINNGCF_020709235_09940 or CLOINNGCF_020709235_09950
   Rhea 17905, 17906; KEGG R01388; MetaNetX MNXR100325

54. Ketoinositol reductase (INOSR)
   2-Inosose + H+ + NADPH => Myo-Inositol + NADP+  (cytosol)
   Genes: CLOINNGCF_020709235_08830 or CLOINNGCF_020709235_13970
   MetaNetX MNXR100838

55. 2-O-alpha-mannosyl-6-phosphate-D-glycerate hydrolase (MANPGH), EC 3.2.1.170
   H2O + 2(alpha-D-Mannosyl-6-phosphate)-D-glycerate => (R)-Glycerate + D-Mannose 6-phosphate  (cytosol)
   Genes: CLOINNGCF_020709235_18640
   KEGG R09645; MetaNetX MNXR101397

56. Mannose 6-phosphate phosphatase (MN6PP)
   H2O + D-Mannose 6-phosphate => D-Mannose + Phosphate  (cytosol)
   Genes: CLOINNGCF_020709235_13900 or CLOINNGCF_020709235_14325 or CLOINNGCF_020709235_18185 or CLOINNGCF_020709235_18290 or CLOINNGCF_020709235_19940
   Rhea 28554, 28555; MetaNetX MNXR101671

57. Hexokinase (D-mannose:ATP) (HEX4), EC 2.7.1.1, 2.7.1.7
   ATP + D-Mannose => ADP + H+ + D-Mannose 6-phosphate  (cytosol)
   Genes: CLOINNGCF_020709235_13990
   Rhea 11028, 11029; KEGG R01326; MetaNetX MNXR95795

58. Phosphomannomutase (PMANM), EC 5.4.2.8
   D-Mannose 1-phosphate <=> D-Mannose 6-phosphate  (cytosol)
   Genes: CLOINNGCF_020709235_02745
   Rhea 11140, 11141; KEGG R01818; MetaNetX MNXR101729

59. 2-Oxobutanoate formate lyase (OBTFL), EC 2.3.1.54
   2-Oxobutanoate + CoA => Formate + Propanoyl-CoA  (cytosol)
   Genes: CLOINNGCF_020709235_10530 or CLOINNGCF_020709235_17395 or (CLOINNGCF_020709235_06700 and CLOINNGCF_020709235_10525) or (CLOINNGCF_020709235_10525 and CLOINNGCF_020709235_15805) or (CLOINNGCF_020709235_10750 and CLOINNGCF_020709235_10755)
   Rhea 28054, 28055; KEGG R06987; MetaNetX MNXR102135

60. Phosphate acetyltransferase (PTA2), EC 2.3.1.222, 2.3.1.8
   Phosphate + Propanoyl-CoA => CoA + Propanoyl phosphate  (cytosol)
   Genes: CLOINNGCF_020709235_18495
   Rhea 28046, 28047; KEGG R00921; MetaNetX MNXR102416

61. Propionate kinase (PPAKr), EC 2.7.2.15
   ADP + Propanoyl phosphate <=> ATP + Propionate (n-C3:0)  (cytosol)
   Genes: CLOINNGCF_020709235_04920
   MetaNetX MNXR95897

62. Phosphoglycolate phosphatase (PGLYCP), EC 3.1.3.18
   2-Phosphoglycolate + H2O => Glycolate + Phosphate  (cytosol)
   Genes: CLOINNGCF_020709235_02610 or CLOINNGCF_020709235_13980 or CLOINNGCF_020709235_14410
   Rhea 14369, 14370; KEGG R01334; MetaNetX MNXR102543

63. Glycolate oxidase (GLYCTO3)
   Glycolate + Menaquinone 8 => Glyoxylate + Menaquinol 8  (cytosol)
   MetaNetX MNXR100340

64. Glycine transaminase (GLYTA), EC 2.6.1.4, 2.6.1.44
   L-Glutamate + Glyoxylate => 2-Oxoglutarate + Glycine  (cytosol)
   Genes: CLOINNGCF_020709235_05650
   Rhea 14089, 14090; KEGG R00372; MetaNetX MNXR100364

65. Glycolate oxidase (GLYCTO4)
   2-Demethylmenaquinone 8 + Glycolate => 2-Demethylmenaquinol 8 + Glyoxylate  (cytosol)
   MetaNetX MNXR100341

66. Sucrose hydrolyzing enzyme (SUCR), EC 2.4.1.10, 2.4.1.4, 2.4.1.9, 3.2.1.10, 3.2.1.20, 3.2.1.26, 3.2.1.48
   H2O + Sucrose => D-Fructose + D-Glucose  (cytosol)
   Genes: CLOINNGCF_020709235_12765
   KEGG R00801, R06087; MetaNetX MNXR104638

67. Trehalose-6-phosphate hydrolase (TRE6PH), EC 3.2.1.122, 3.2.1.93
   H2O + Alpha,alpha'-Trehalose 6-phosphate => D-Glucose 6-phosphate + D-Glucose  (cytosol)
   Genes: CLOINNGCF_020709235_03430
   Rhea 23008, 23009; KEGG R00837, R06113; MetaNetX MNXR104925

68. Alpha,alpha-trehalase (periplasm) (TREHpp), EC 3.2.1.28
   H2O + Trehalose => 2 D-Glucose  (periplasm)
   Rhea 20868, 20869; KEGG R00010, R06103; MetaNetX MNXR95163

69. UDPglucose 4-epimerase (UDPG4E), EC 5.1.3.2
   UDPglucose <=> UDPgalactose  (cytosol)
   Genes: CLOINNGCF_020709235_11470 or CLOINNGCF_020709235_13175 or CLOINNGCF_020709235_13290
   Rhea 22168, 22169; KEGG R00291; MetaNetX MNXR143428

70. Uridine hydrolase (URIH), EC 3.2.2.3
   H2O + Uridine => D-Ribose + Uracil  (cytosol)
   Genes: CLOINNGCF_020709235_02580
   Rhea 15577, 15578; KEGG R01080; MetaNetX MNXR105161

71. Xylose isomerase (XYLI1), EC 5.3.1.5
   D-Xylose <=> D-Xylulose  (cytosol)
   Rhea 22816, 22817; KEGG R01432; MetaNetX MNXR105253

72. Xylulokinase (XYLK), EC 2.7.1.17
   ATP + D-Xylulose => ADP + H+ + D-Xylulose 5-phosphate  (cytosol)
   Genes: CLOINNGCF_020709235_06885
   Rhea 10964, 10965; KEGG R01639; MetaNetX MNXR105255

73. Amylomaltase (maltotriose) (AMALT1), EC 2.4.1.25
   Maltose + Maltotriose => D-Glucose + Maltotetraose  (cytosol)
   Genes: CLOINNGCF_020709235_19565
   MetaNetX MNXR95800

74. Amylomaltase (maltotetraose) (AMALT2), EC 2.4.1.25
   Maltose + Maltotetraose => D-Glucose + Maltopentaose  (cytosol)
   Genes: CLOINNGCF_020709235_19565
   MetaNetX MNXR95801

75. Amylomaltase (maltopentaose) (AMALT3), EC 2.4.1.25
   Maltose + Maltopentaose => D-Glucose + Maltohexaose  (cytosol)
   Genes: CLOINNGCF_020709235_19565
   MetaNetX MNXR95802

76. Amylomaltase (maltohexaose) (AMALT4), EC 2.4.1.25
   Maltose + Maltohexaose => D-Glucose + Maltoheptaose  (cytosol)
   Genes: CLOINNGCF_020709235_19565
   MetaNetX MNXR95803

77. Maltodextrin phosphorylase (maltoheptaose) (MLTP3), EC 2.4.1.1
   Maltoheptaose + Phosphate <=> D-Glucose 1-phosphate + Maltohexaose  (cytosol)
   Genes: CLOINNGCF_020709235_19570
   MetaNetX MNXR101634

78. Maltodextrin phosphorylase (maltopentaose) (MLTP1), EC 2.4.1.1
   Maltopentaose + Phosphate <=> D-Glucose 1-phosphate + Maltotetraose  (cytosol)
   Genes: CLOINNGCF_020709235_19570
   Rhea 29647, 29648; MetaNetX MNXR101632

79. Maltodextrin phosphorylase (maltohexaose) (MLTP2), EC 2.4.1.1
   Maltohexaose + Phosphate <=> D-Glucose 1-phosphate + Maltopentaose  (cytosol)
   Genes: CLOINNGCF_020709235_19570
   Rhea 29683, 29684; MetaNetX MNXR101633

80. Maltodextrin glucosidase (maltotetraose) (MLTG2)
   H2O + Maltotetraose => D-Glucose + Maltotriose  (cytosol)
   MetaNetX MNXR101620

81. Maltodextrin glucosidase (maltotriose) (MLTG1), EC 3.2.1.20
   H2O + Maltotriose => D-Glucose + Maltose  (cytosol)
   MetaNetX MNXR101619

Genes: CLOINNGCF_020709235_17050, CLOINNGCF_020709235_13925, CLOINNGCF_020709235_03330, CLOINNGCF_020709235_04645, CLOINNGCF_020709235_07055, CLOINNGCF_020709235_08205, CLOINNGCF_020709235_09340, CLOINNGCF_020709235_18770, CLOINNGCF_020709235_02580, CLOINNGCF_020709235_01700, CLOINNGCF_020709235_04010, CLOINNGCF_020709235_19975, CLOINNGCF_020709235_17965, CLOINNGCF_020709235_05490, CLOINNGCF_020709235_18290, CLOINNGCF_020709235_09525, CLOINNGCF_020709235_19565, CLOINNGCF_020709235_13770, CLOINNGCF_020709235_15800, CLOINNGCF_020709235_11165, CLOINNGCF_020709235_06475, CLOINNGCF_020709235_07650, CLOINNGCF_020709235_07880, CLOINNGCF_020709235_10385, CLOINNGCF_020709235_10390, CLOINNGCF_020709235_11905, CLOINNGCF_020709235_15070, CLOINNGCF_020709235_16400, CLOINNGCF_020709235_18860, CLOINNGCF_020709235_15135, CLOINNGCF_020709235_03900, CLOINNGCF_020709235_03905, CLOINNGCF_020709235_17950, CLOINNGCF_020709235_02750, CLOINNGCF_020709235_13470, CLOINNGCF_020709235_17955, CLOINNGCF_020709235_17230, CLOINNGCF_020709235_12260, CLOINNGCF_020709235_12420, CLOINNGCF_020709235_14325, CLOINNGCF_020709235_16025, CLOINNGCF_020709235_19940, CLOINNGCF_020709235_13900, CLOINNGCF_020709235_18185, CLOINNGCF_020709235_01860, CLOINNGCF_020709235_13095, CLOINNGCF_020709235_17940, CLOINNGCF_020709235_12765, CLOINNGCF_020709235_12540, CLOINNGCF_020709235_12695, CLOINNGCF_020709235_00205, CLOINNGCF_020709235_02735, CLOINNGCF_020709235_02530, CLOINNGCF_020709235_03600, CLOINNGCF_020709235_19955, CLOINNGCF_020709235_12625, CLOINNGCF_020709235_12630, CLOINNGCF_020709235_01685, CLOINNGCF_020709235_06875, CLOINNGCF_020709235_07120, CLOINNGCF_020709235_18965, CLOINNGCF_020709235_12065, CLOINNGCF_020709235_04490, CLOINNGCF_020709235_05650, CLOINNGCF_020709235_13990, CLOINNGCF_020709235_12760, CLOINNGCF_020709235_09940, CLOINNGCF_020709235_09950, CLOINNGCF_020709235_08830, CLOINNGCF_020709235_13970, CLOINNGCF_020709235_09870, CLOINNGCF_020709235_09995, CLOINNGCF_020709235_10000, CLOINNGCF_020709235_19115, CLOINNGCF_020709235_11555, CLOINNGCF_020709235_12375, CLOINNGCF_020709235_12530, CLOINNGCF_020709235_18640, CLOINNGCF_020709235_19570, CLOINNGCF_020709235_10530, CLOINNGCF_020709235_17395, CLOINNGCF_020709235_06700, CLOINNGCF_020709235_10525, CLOINNGCF_020709235_15805, CLOINNGCF_020709235_10750, CLOINNGCF_020709235_10755, CLOINNGCF_020709235_07265, CLOINNGCF_020709235_02610, CLOINNGCF_020709235_13980, CLOINNGCF_020709235_14410, CLOINNGCF_020709235_01990, CLOINNGCF_020709235_07020, CLOINNGCF_020709235_18905, CLOINNGCF_020709235_02745, CLOINNGCF_020709235_04920, CLOINNGCF_020709235_10590, CLOINNGCF_020709235_18495, CLOINNGCF_020709235_02575, CLOINNGCF_020709235_18480, CLOINNGCF_020709235_06520, CLOINNGCF_020709235_07090, CLOINNGCF_020709235_11140, CLOINNGCF_020709235_07175, CLOINNGCF_020709235_01870, CLOINNGCF_020709235_07150, CLOINNGCF_020709235_10780, CLOINNGCF_020709235_03430, CLOINNGCF_020709235_11470, CLOINNGCF_020709235_13175, CLOINNGCF_020709235_13290, CLOINNGCF_020709235_11135, CLOINNGCF_020709235_06885